Inositol phosphate metabolism in Halobacillus halophilus (strain ATCC 35676 / DSM 2266 / JCM 20832 / NBRC 102448/ NCIMB 2269)
Subsystem of Path2Models BMID000000142604, a genome-scale metabolic model of Halobacillus halophilus (strain ATCC 35676 / DSM 2266 / JCM 20832 / NBRC 102448/ NCIMB 2269). It holds 6 reactions and 3 genes.
The model assigns no subsystems; reactions are grouped by the KEGG pathway of their KEGG reaction, so a group may be only a fragment of its pathway. Arrows are two-way because the pipeline did not curate directions.

1. D-glyceraldehyde-3-phosphate aldose-ketose-isomerase (MNXR5115_i), EC 5.3.1.1
   glycerone phosphate <=> D-glyceraldehyde 3-phosphate  (intracellular)
   Genes: HBHAL_4003

2. 1D-myo-Inositol 3-phosphate phosphohydrolase (MNXR3546_i), EC 3.1.3.25
   H2O + 1D-myo-inositol 3-phosphate(2-) <=> myo-inositol + phosphate  (intracellular)
   Genes: HBHAL_2823

3. 1D-myo-Inositol 4-phosphate phosphohydrolase (MNXR3547_i), EC 3.1.3.25
   H2O + 1D-myo-inositol 4-phosphate(2-) <=> myo-inositol + phosphate  (intracellular)
   Genes: HBHAL_2823

4. 1D-myo-Inositol 1-phosphate phosphohydrolase (MNXR3542_i), EC 3.1.3.25
   H2O + 1D-myo-inositol 1-phosphate(2-) <=> myo-inositol + phosphate  (intracellular)
   Genes: HBHAL_2823

5. 3-Oxopropanoate:NAD+ oxidoreductase (decarboxylating, CoA-acetylating) (MNXR3607_i), EC 1.2.1.-, 1.2.1.18, 1.2.1.27
   CoA + 3-oxopropanoate + NAD(+) <=> NADH(2-) + CO(2) + acetyl-CoA(4-)  (intracellular)
   Genes: HBHAL_2641

6. 3-Oxopropanoate:NADP+ oxidoreductase (decarboxylating, CoA-acetylating) (MNXR5704_i), EC 1.2.1.-, 1.2.1.18
   CO(2) + acetyl-CoA(4-) + NADPH <=> CoA + 3-oxopropanoate + NADP(+)  (intracellular)
   Genes: HBHAL_2641